Pathway: Fatty acid metabolism - Bacteroides fragilis YCH46
KEGG pathway bfr01212
Organism: Bacteroides fragilis YCH46 (Prokaryotes > Bacteria > Bacteroidota > Bacteroides)
The steps and any description are KEGG's general ones. This genome's genes are matched to them by orthology.
Class: Pathway map

[Fatty acid biosynthesis, elongation (module M00083, complete in this genome)]
Step 1: Acetyl-[acyl-carrier protein] + Malonyl-[acyl-carrier protein] => Acetoacetyl-[acp]. Acetyl-[acyl-carrier protein] + Malonyl-[acyl-carrier protein] <=> Acetoacetyl-[acp] + CO2 + Acyl-carrier protein (R04355, EC 2.3.1.179). Catalysed by 3-oxoacyl-[acyl-carrier-protein] synthase II: BF0219.
Step 2: Acetoacetyl-[acp] => (3R)-3-Hydroxybutanoyl-[acyl-carrier protein]. (3R)-3-Hydroxybutanoyl-[acyl-carrier protein] + NADP+ <=> Acetoacetyl-[acp] + NADPH + H+ (R04533, EC 1.1.1.100). Catalysed by 3-oxoacyl-[acyl-carrier protein] reductase: BF1434, BF4118.
Step 3: (3R)-3-Hydroxybutanoyl-[acyl-carrier protein] => But-2-enoyl-[acyl-carrier protein]. (3R)-3-Hydroxybutanoyl-[acyl-carrier protein] <=> But-2-enoyl-[acyl-carrier protein] + H2O (R04428, EC 4.2.1.59). Catalysed by UDP-3-O-[3-hydroxymyristoyl] N-acetylglucosamine deacetylase / 3-hydroxyacyl-[acyl-carrier-protein] dehydratase: BF0906.
Step 4: But-2-enoyl-[acyl-carrier protein] => Butyryl-[acp]. Butyryl-[acp] + NAD+ <=> But-2-enoyl-[acyl-carrier protein] + NADH + H+ (R04429, EC 1.3.1.9). Catalysed by enoyl-[acyl-carrier protein] reductase I: BF0972; enoyl-[acyl-carrier protein] reductase II: BF1474. Alternatively: Butyryl-[acp] + NADP+ <=> But-2-enoyl-[acyl-carrier protein] + NADPH + H+ (R04430, EC 1.3.1.10). Catalysed by enoyl-[acyl-carrier protein] reductase I: BF0972.
Step 5: Butyryl-[acp] + Malonyl-[acyl-carrier protein] => 3-Oxohexanoyl-[acp]. Butyryl-[acp] + Malonyl-[acyl-carrier protein] <=> 3-Oxohexanoyl-[acp] + CO2 + Acyl-carrier protein (R04952, EC 2.3.1.179). Catalysed by 3-oxoacyl-[acyl-carrier-protein] synthase II: BF0219.
Step 6: 3-Oxohexanoyl-[acp] => (3R)-3-Hydroxyhexanoyl-[acyl-carrier protein]. (3R)-3-Hydroxyhexanoyl-[acyl-carrier protein] + NADP+ <=> 3-Oxohexanoyl-[acp] + NADPH + H+ (R04953, EC 1.1.1.100). Catalysed by 3-oxoacyl-[acyl-carrier protein] reductase: BF1434, BF4118.
Step 7: (3R)-3-Hydroxyhexanoyl-[acyl-carrier protein] => trans-Hex-2-enoyl-[acp]. (3R)-3-Hydroxyhexanoyl-[acyl-carrier protein] <=> trans-Hex-2-enoyl-[acp] + H2O (R04954, EC 4.2.1.59). Catalysed by UDP-3-O-[3-hydroxymyristoyl] N-acetylglucosamine deacetylase / 3-hydroxyacyl-[acyl-carrier-protein] dehydratase: BF0906.
Step 8: trans-Hex-2-enoyl-[acp] => Hexanoyl-[acp]. Hexanoyl-[acp] + NAD+ <=> trans-Hex-2-enoyl-[acp] + NADH + H+ (R04955, EC 1.3.1.9). Catalysed by enoyl-[acyl-carrier protein] reductase I: BF0972; enoyl-[acyl-carrier protein] reductase II: BF1474. Alternatively: Hexanoyl-[acp] + NADP+ <=> trans-Hex-2-enoyl-[acp] + NADPH + H+ (R04956, EC 1.3.1.10). Catalysed by enoyl-[acyl-carrier protein] reductase I: BF0972.
Step 9: Hexanoyl-[acp] + Malonyl-[acyl-carrier protein] => 3-Oxooctanoyl-[acp]. Hexanoyl-[acp] + Malonyl-[acyl-carrier protein] <=> 3-Oxooctanoyl-[acp] + CO2 + Acyl-carrier protein (R04957, EC 2.3.1.179). Catalysed by 3-oxoacyl-[acyl-carrier-protein] synthase II: BF0219.
Step 10: 3-Oxooctanoyl-[acp] => (3R)-3-Hydroxyoctanoyl-[acyl-carrier protein]. (3R)-3-Hydroxyoctanoyl-[acyl-carrier protein] + NADP+ <=> 3-Oxooctanoyl-[acp] + NADPH + H+ (R04536, EC 1.1.1.100). Catalysed by 3-oxoacyl-[acyl-carrier protein] reductase: BF1434, BF4118.
Step 11: (3R)-3-Hydroxyoctanoyl-[acyl-carrier protein] => trans-Oct-2-enoyl-[acp]. (3R)-3-Hydroxyoctanoyl-[acyl-carrier protein] <=> trans-Oct-2-enoyl-[acp] + H2O (R04537, EC 4.2.1.59). Catalysed by UDP-3-O-[3-hydroxymyristoyl] N-acetylglucosamine deacetylase / 3-hydroxyacyl-[acyl-carrier-protein] dehydratase: BF0906.
Step 12: trans-Oct-2-enoyl-[acp] => Octanoyl-[acp]. Octanoyl-[acp] + NAD+ <=> trans-Oct-2-enoyl-[acp] + NADH + H+ (R04958, EC 1.3.1.9). Catalysed by enoyl-[acyl-carrier protein] reductase I: BF0972; enoyl-[acyl-carrier protein] reductase II: BF1474. Alternatively: Octanoyl-[acp] + NADP+ <=> trans-Oct-2-enoyl-[acp] + NADPH + H+ (R04959, EC 1.3.1.10). Catalysed by enoyl-[acyl-carrier protein] reductase I: BF0972.
Step 13: Octanoyl-[acp] + Malonyl-[acyl-carrier protein] => 3-Oxodecanoyl-[acp]. Octanoyl-[acp] + Malonyl-[acyl-carrier protein] <=> 3-Oxodecanoyl-[acp] + CO2 + Acyl-carrier protein (R04960, EC 2.3.1.179). Catalysed by 3-oxoacyl-[acyl-carrier-protein] synthase II: BF0219.
Step 14: 3-Oxodecanoyl-[acp] => (3R)-3-Hydroxydecanoyl-[acyl-carrier protein]. (3R)-3-Hydroxydecanoyl-[acyl-carrier protein] + NADP+ <=> 3-Oxodecanoyl-[acp] + NADPH (R04534, EC 1.1.1.100). Catalysed by 3-oxoacyl-[acyl-carrier protein] reductase: BF1434, BF4118.
Step 15: (3R)-3-Hydroxydecanoyl-[acyl-carrier protein] => trans-Dec-2-enoyl-[acp]. (3R)-3-Hydroxydecanoyl-[acyl-carrier protein] <=> trans-Dec-2-enoyl-[acp] + H2O (R04535, EC 4.2.1.59). Catalysed by UDP-3-O-[3-hydroxymyristoyl] N-acetylglucosamine deacetylase / 3-hydroxyacyl-[acyl-carrier-protein] dehydratase: BF0906.
Step 16: trans-Dec-2-enoyl-[acp] => Decanoyl-[acp]. Decanoyl-[acp] + NAD+ <=> trans-Dec-2-enoyl-[acp] + NADH + H+ (R04961, EC 1.3.1.9). Catalysed by enoyl-[acyl-carrier protein] reductase I: BF0972; enoyl-[acyl-carrier protein] reductase II: BF1474. Alternatively: Decanoyl-[acp] + NADP+ <=> trans-Dec-2-enoyl-[acp] + NADPH + H+ (R04962, EC 1.3.1.10). Catalysed by enoyl-[acyl-carrier protein] reductase I: BF0972.
Step 17: Decanoyl-[acp] + Malonyl-[acyl-carrier protein] => 3-Oxododecanoyl-[acp]. Decanoyl-[acp] + Malonyl-[acyl-carrier protein] <=> 3-Oxododecanoyl-[acp] + CO2 + Acyl-carrier protein (R04963, EC 2.3.1.179). Catalysed by 3-oxoacyl-[acyl-carrier-protein] synthase II: BF0219.
Step 18: 3-Oxododecanoyl-[acp] => (3R)-3-Hydroxydodecanoyl-[acyl-carrier protein]. (3R)-3-Hydroxydodecanoyl-[acyl-carrier protein] + NADP+ <=> 3-Oxododecanoyl-[acp] + NADPH + H+ (R04964, EC 1.1.1.100). Catalysed by 3-oxoacyl-[acyl-carrier protein] reductase: BF1434, BF4118.
Step 19: (3R)-3-Hydroxydodecanoyl-[acyl-carrier protein] => trans-Dodec-2-enoyl-[acp]. (3R)-3-Hydroxydodecanoyl-[acyl-carrier protein] <=> trans-Dodec-2-enoyl-[acp] + H2O (R04965, EC 4.2.1.59). Catalysed by UDP-3-O-[3-hydroxymyristoyl] N-acetylglucosamine deacetylase / 3-hydroxyacyl-[acyl-carrier-protein] dehydratase: BF0906.
Step 20: trans-Dodec-2-enoyl-[acp] => Dodecanoyl-[acyl-carrier protein]. Dodecanoyl-[acyl-carrier protein] + NAD+ <=> trans-Dodec-2-enoyl-[acp] + NADH + H+ (R04724, EC 1.3.1.9). Catalysed by enoyl-[acyl-carrier protein] reductase I: BF0972; enoyl-[acyl-carrier protein] reductase II: BF1474. Alternatively: Dodecanoyl-[acyl-carrier protein] + NADP+ <=> trans-Dodec-2-enoyl-[acp] + NADPH + H+ (R04725, EC 1.3.1.10). Catalysed by enoyl-[acyl-carrier protein] reductase I: BF0972.
Step 21: Dodecanoyl-[acyl-carrier protein] + Malonyl-[acyl-carrier protein] => 3-Oxotetradecanoyl-[acp]. Dodecanoyl-[acyl-carrier protein] + Malonyl-[acyl-carrier protein] <=> 3-Oxotetradecanoyl-[acp] + CO2 + Acyl-carrier protein (R04726, EC 2.3.1.179). Catalysed by 3-oxoacyl-[acyl-carrier-protein] synthase II: BF0219.
Step 22: 3-Oxotetradecanoyl-[acp] => (3R)-3-Hydroxytetradecanoyl-[acyl-carrier protein]. (3R)-3-Hydroxytetradecanoyl-[acyl-carrier protein] + NADP+ <=> 3-Oxotetradecanoyl-[acp] + NADPH + H+ (R04566, EC 1.1.1.100). Catalysed by 3-oxoacyl-[acyl-carrier protein] reductase: BF1434, BF4118.
Step 23: (3R)-3-Hydroxytetradecanoyl-[acyl-carrier protein] => trans-Tetradec-2-enoyl-[acp]. (3R)-3-Hydroxytetradecanoyl-[acyl-carrier protein] <=> trans-Tetradec-2-enoyl-[acp] + H2O (R04568, EC 4.2.1.59). Catalysed by UDP-3-O-[3-hydroxymyristoyl] N-acetylglucosamine deacetylase / 3-hydroxyacyl-[acyl-carrier-protein] dehydratase: BF0906.
Step 24: trans-Tetradec-2-enoyl-[acp] => Tetradecanoyl-[acp]. Tetradecanoyl-[acp] + NAD+ <=> trans-Tetradec-2-enoyl-[acp] + NADH + H+ (R04966, EC 1.3.1.9). Catalysed by enoyl-[acyl-carrier protein] reductase I: BF0972; enoyl-[acyl-carrier protein] reductase II: BF1474. Alternatively: Tetradecanoyl-[acp] + NADP+ <=> trans-Tetradec-2-enoyl-[acp] + NADPH + H+ (R04967, EC 1.3.1.10). Catalysed by enoyl-[acyl-carrier protein] reductase I: BF0972.
Step 25: Tetradecanoyl-[acp] + Malonyl-[acyl-carrier protein] => 3-Oxohexadecanoyl-[acp]. Tetradecanoyl-[acp] + Malonyl-[acyl-carrier protein] <=> 3-Oxohexadecanoyl-[acp] + CO2 + Acyl-carrier protein (R04968, EC 2.3.1.179). Catalysed by 3-oxoacyl-[acyl-carrier-protein] synthase II: BF0219.
Step 26: 3-Oxohexadecanoyl-[acp] => (3R)-3-Hydroxypalmitoyl-[acyl-carrier protein]. (3R)-3-Hydroxypalmitoyl-[acyl-carrier protein] + NADP+ <=> 3-Oxohexadecanoyl-[acp] + NADPH + H+ (R04543, EC 1.1.1.100). Catalysed by 3-oxoacyl-[acyl-carrier protein] reductase: BF1434, BF4118.
Step 27: (3R)-3-Hydroxypalmitoyl-[acyl-carrier protein] => trans-Hexadec-2-enoyl-[acp]. (3R)-3-Hydroxypalmitoyl-[acyl-carrier protein] <=> trans-Hexadec-2-enoyl-[acp] + H2O (R04544, EC 4.2.1.59). Catalysed by UDP-3-O-[3-hydroxymyristoyl] N-acetylglucosamine deacetylase / 3-hydroxyacyl-[acyl-carrier-protein] dehydratase: BF0906.
Step 28: trans-Hexadec-2-enoyl-[acp] => Hexadecanoyl-[acp]. Hexadecanoyl-[acp] + NAD+ <=> trans-Hexadec-2-enoyl-[acp] + NADH + H+ (R04969, EC 1.3.1.9). Catalysed by enoyl-[acyl-carrier protein] reductase I: BF0972; enoyl-[acyl-carrier protein] reductase II: BF1474. Alternatively: Hexadecanoyl-[acp] + NADP+ <=> trans-Hexadec-2-enoyl-[acp] + NADPH + H+ (R04970, EC 1.3.1.10). Catalysed by enoyl-[acyl-carrier protein] reductase I: BF0972.

[Fatty acid biosynthesis, initiation (module M00082, partly present)]
Step 1: Acetyl-CoA => Malonyl-CoA. ATP + Acetyl-CoA + HCO3- <=> ADP + Orthophosphate + Malonyl-CoA (R00742, EC 6.4.1.2). Catalysed by acetyl-CoA carboxylase, biotin carboxylase subunit: BF1612, BF3529.
Step 2: Malonyl-CoA => Malonyl-[acyl-carrier protein]. Malonyl-CoA + Acyl-carrier protein <=> CoA + Malonyl-[acyl-carrier protein] (R01626, EC 2.3.1.39). Catalysed by [acyl-carrier-protein] S-malonyltransferase: BF2258.
Step 3: From the substrate of step 1: Acetyl-CoA => Acetyl-[acyl-carrier protein]. Reaction R01624. No gene is listed for this step.
Step 4: Acetyl-[acyl-carrier protein] + Malonyl-[acyl-carrier protein] => Acetoacetyl-[acp]. Reaction R04355 (BF0219), as in step 1 of module M00083.
  Alternative to steps 3-4: Acetyl-CoA + Malonyl-[acyl-carrier protein] => Acetoacetyl-[acp]. Acetyl-CoA + Malonyl-[acyl-carrier protein] <=> Acetoacetyl-[acp] + CoA + CO2 (R10707, EC 2.3.1.180). Catalysed by 3-oxoacyl-[acyl-carrier-protein] synthase III: BF0820, BF0822, BF3208, BF4089.

[Further reactions]
  Hexadecanoic acid => Palmitoyl-CoA. ATP + Hexadecanoic acid + CoA <=> AMP + Palmitoyl-CoA + Diphosphate (R01280, EC 6.2.1.3). Catalysed by long-chain-fatty-acid---CoA ligase: BF0373, BF1821, BF2144, BF3857.
  Hexadecanoyl-[acp] => 3-Oxostearoyl-[acp]. Hexadecanoyl-[acp] + Malonyl-[acyl-carrier protein] <=> 3-Oxostearoyl-[acp] + Acyl-carrier protein + CO2 (R07762, EC 2.3.1.179). Catalysed by 3-oxoacyl-[acyl-carrier-protein] synthase II: BF0219.
  3-Oxostearoyl-[acp] => (3R)-3-Hydroxyoctadecanoyl-[acyl-carrier protein]. 3-Oxostearoyl-[acp] + NADPH + H+ <=> (3R)-3-Hydroxyoctadecanoyl-[acyl-carrier protein] + NADP+ (R07763, EC 1.1.1.100). Catalysed by 3-oxoacyl-[acyl-carrier protein] reductase: BF1434, BF4118.
  (2E)-Octadecenoyl-[acp] => Octadecanoyl-[acyl-carrier protein]. (2E)-Octadecenoyl-[acp] + NADH + H+ <=> Octadecanoyl-[acyl-carrier protein] + NAD+ (R07765, EC 1.3.1.9). Catalysed by enoyl-[acyl-carrier protein] reductase I: BF0972; enoyl-[acyl-carrier protein] reductase II: BF1474.

[Modules complete in this genome]
  beta-Oxidation, acyl-CoA synthesis (M00086)
  Fatty acid biosynthesis, elongation (M00083)
